Atrazine degradation - Klebsiella variicola 342
KEGG pathway kpe00791
Organism: Klebsiella variicola 342 (Prokaryotes > Bacteria > Enterobacteria > Klebsiella)
The steps and any description are KEGG's general ones. This genome's genes are matched to them by orthology.
Class: Metabolism > Xenobiotics biodegradation and metabolism

[Reactions]
Urea => CO2. Urea + H2O <=> CO2 + 2 Ammonia (R00131, EC 3.5.1.5). Catalysed by urease subunit alpha: ureC (KPK_0652); urease subunit beta: ureB (KPK_0653); urease subunit gamma: ureA (KPK_0654).
Urea => Urea-1-carboxylate. ATP + Urea + HCO3- <=> ADP + Orthophosphate + Urea-1-carboxylate (R00774, EC 6.3.4.6). Catalysed by urea/guanidine carboxylase: uca (KPK_2626).
Urea-1-carboxylate => CO2. Urea-1-carboxylate + H2O <=> 2 CO2 + 2 Ammonia (R00005, EC 3.5.1.54). Catalysed by allophanate hydrolase: atzF (KPK_2627).
Urea => HCO3-. Urea + 2 H2O <=> HCO3- + 2 Ammonia (R13420, EC 3.5.1.5). Catalysed by urease subunit alpha: ureC; urease subunit beta: ureB; urease subunit gamma: ureA.
ATP + Guanidine + HCO3- <=> ADP + Orthophosphate + Carboxyguanidine (R13626, EC 6.3.4.26). Catalysed by urea/guanidine carboxylase: uca.
